AGORA2 Escherichia coli FDA507: NAD metabolism
Organism: Escherichia coli FDA507
20 reactions and 26 genes.

reaction | equation | compartment | EC | gene rule | PMID
L-aspartate oxidase | L-aspartate + H2O + O2 → Hydrogen peroxide + Ammonium + Oxaloacetate | cytosol | 1.4.3.16 | WP_001094279.1 or BD37_RS09060 | -
L-aspartate oxidase | L-aspartate + Fumarate → H+ + Iminoaspartate + Succinate | cytosol | 1.4.3.16 | - | -
quinolinate synthase | Dihydroxyacetone phosphate + Iminoaspartate → 2 H2O + phosphate + quinolinate(2-) | cytosol | 4.1.99.- | 1005472.3.886.peg | -
Nicotinate-Nucleotide Diphosphorylase (Carboxylating) | 2 H+ + 5-Phospho-alpha-D-ribose 1-diphosphate + quinolinate(2-) → CO2 + Nicotinate D-ribonucleotide + Diphosphate | cytosol | 2.4.2.19 | 1005472.3.169.peg | -
Nicotinate-Nucleotide Adenylyltransferase | ATP + H+ + Nicotinate D-ribonucleotide → Deamino-NAD+ + Diphosphate | cytosol | 2.7.7.1, 2.7.7.18 | 1005472.3.777.peg | -
NAD synthase (nh3) | ATP + Deamino-NAD+ + Ammonium → AMP + H+ + NAD+ + Diphosphate | cytosol | 6.3.1.5, 6.3.5.1 | 1005472.3.2435.peg | -
NAD Synthase (Glutamine-Hydrolysing) | ATP + Deamino-NAD+ + L-glutamine + H2O → AMP + L-glutamate + H+ + NAD+ + Diphosphate | cytosol | 6.3.5.1 | WP_000970087.1 | -
Nicotinate-nucleotide dimethylbenzimidazole phosphoribosyltransferase | 5,6-Dimethylbenzimidazole + Nicotinate D-ribonucleotide → N1-(5-Phospho-alpha-D-ribosyl)-5,6-dimethylbenzimidazole + H+ + Nicotinate | cytosol | 2.4.2.21 | WP_001193830.1 or BD37_RS12225 | -
NAPRTase | H+ + Nicotinate + 5-Phospho-alpha-D-ribose 1-diphosphate → Nicotinate D-ribonucleotide + Diphosphate | cytosol | 2.4.2.11 | BD37_RS19915 or WP_001301736.1 | -
Nicotinate D-Ribonucleotide Phosphohydrolase | H2O + Nicotinate D-ribonucleotide → Nicotinate D-ribonucleoside + phosphate | cytosol | 3.1.3.-, 3.1.3.5 | BD37_RS22320 | -
nucleotide phosphatase | H+ + Nicotinate + alpha-D-Ribose 1-phosphate ⇌ Nicotinate D-ribonucleoside + phosphate | cytosol | 2.4.2.1 | BD37_RS00155 or WP_000224877.1 | -
L-aspartate oxidase | L-aspartate + O2 → Hydrogen peroxide + H+ + Iminoaspartate | cytosol | 1.4.3.16 | 1005472.3.3457.peg | -
NAD Kinase | ATP + NAD+ → ADP + H+ + NADP+ | cytosol | 2.7.1.23 | BD37_RS08890 | -
NAD kinase (dTTP) | dTTP + NAD+ → dTDP + H+ + NADP+ | cytosol | 2.7.1.23 | BD37_RS08890 | -
NADP phosphatase | H2O + NADP+ → NAD+ + phosphate | cytosol | 3.1.3.-, 3.1.3.1, 3.1.3.2 | WP_001302045.1 | -
nicotinamide-nucleotide adenylyltransferase | ATP + H+ + NMN → NAD+ + Diphosphate | cytosol | 2.7.7.1, 2.7.7.18 | BD37_RS00130 or BD37_RS21605 | -
NMN phosphatase | ADP + H+ + NMN → ATP + N-Ribosylnicotinamide | cytosol | 3.1.3.2 | BD37_RS00130 or BD37_RS24695 | -
Purine-Nucleoside Phosphorylase | phosphate + N-Ribosylnicotinamide ⇌ H+ + Nicotinamide + alpha-D-Ribose 1-phosphate | cytosol | 2.4.2.-, 2.4.2.1 | BD37_RS00155 or WP_000224877.1 | -
nicotinamidase | H2O + Nicotinamide → Nicotinate + Ammonium | cytosol | 3.5.1.19 | BD37_RS13555 | -
NAD(P) transhydrogenase (B-specific) | NAD+ + NADPH ⇌ NADH + NADP+ | cytosol | 1.6.1.1 | (WP_001120807.1 or BD37_RS02140) or BD37_RS14375 or (BD37_RS14380 or WP_000014036.1) | -

Genes: WP_001094279.1, BD37_RS09060, 1005472.3.3457.peg, BD37_RS08890, WP_001302045.1, 1005472.3.2435.peg, WP_000970087.1, BD37_RS19915, WP_001301736.1, BD37_RS00130, BD37_RS21605, BD37_RS24695, BD37_RS13555, 1005472.3.777.peg, WP_001193830.1, BD37_RS12225, 1005472.3.169.peg, BD37_RS00155, WP_000224877.1, BD37_RS22320, 1005472.3.886.peg, WP_001120807.1, BD37_RS02140, BD37_RS14375, BD37_RS14380, WP_000014036.1